One carbon pool by folate in Nostoc sp. PCC 7107
Subsystem of KBase model GCF_000316625.1, a genome-scale metabolic model of Nostoc sp. PCC 7107. It holds 6 reactions and 3 genes.
The model file names no subsystems; reactions are grouped by the subsystem or pathway that their identifiers have in BiGG, VMH, KEGG or MetaCyc, so a group may be only a fragment of its pathway.

1. 5-methyltetrahydrofolate:NADP+ oxidoreductase (rxn00910_c0), EC 1.5.1.20
   NADP + 5-Methyltetrahydrofolate ⇌ NADPH + H+ + 5-10-Methylenetetrahydrofolate  (cytosol)
   Genes: NOS7107_RS22285

2. 5,10-methylenetetrahydrofolate:NADP+ oxidoreductase (rxn00907_c0), EC 1.5.1.5
   NADP + 5-10-Methylenetetrahydrofolate ⇌ NADPH + 5-10-Methenyltetrahydrofolate  (cytosol)
   Genes: NOS7107_RS03345

3. 5,10-Methenyltetrahydrofolate 5-hydrolase(decyclizing) (rxn01211_c0), EC 3.5.4.9
   H2O + 5-10-Methenyltetrahydrofolate ⇌ H+ + 10-Formyltetrahydrofolate  (cytosol)
   Genes: NOS7107_RS03345

4. 5-methyltetrahydrofolate:NAD+ oxidoreductase (rxn04954_c0), EC 1.5.1.20
   NAD + 5-Methyltetrahydrofolate ⇌ NADH + H+ + 5-10-Methylenetetrahydrofolate  (cytosol)
   Genes: NOS7107_RS22285

5. 5-Formyltetrahydrofolate cyclo-ligase (ADP-forming) (rxn01653_c0), EC 6.3.3.2
   ATP + 5-Formyltetrahydrofolate → ADP + Phosphate + 5-10-Methenyltetrahydrofolate  (cytosol)
   Genes: NOS7107_RS24890

6. 5,6,7,8-Tetrahydrofolate:NADP+ oxidoreductase (rxn00686_c0), EC 1.5.1.3
   NADPH + H+ + Dihydrofolate → NADP + Tetrahydrofolate  (cytosol)